00061 - Fatty acid biosynthesis in an organism or community that the file does not name
Subsystem of Geobacillus thermoglucosidasius genome-scale model (biosustain/p-thermo), a genome-scale metabolic model of an organism or community that the file does not name. It holds 35 reactions and 6 genes.

1. acetyl-CoA:carbon-dioxide ligase (ADP-forming) (ACCOAC), EC 6.4.1.2
   ATP + Acetyl-CoA + HCO3- -> Malonyl-CoA + ADP + Orthophosphate  (cytosol)
   Genes: RTMO00015 or RTMO02432 or RTMO02431

2. Malonyl-CoA:[acyl-carrier-protein] S-malonyltransferase (MCOATA), EC 2.3.1.85, 2.3.1.86, 2.3.1.0, 2.3.1.39, 2.3.1.-
   Acyl-carrier + Malonyl-CoA <-> CoA + Malonyl-[acyl-carrier + H+  (cytosol)
   Genes: RTMO12345

3. Acyl-[acyl-carrier-protein]:malonyl-[acyl-carrier-protein] C-acyltransferase (decarboxylating) (KAS14), EC 2.3.1.180, 2.3.1.85, 2.3.1.86, 2.3.1.179, 2.3.1.-, 2.3.1.41
   Malonyl-[acyl-carrier + H+ + Acetyl-[acyl-carrier -> Acetoacetyl-[acp] + Acyl-carrier + CO2  (cytosol)
   Genes: RTMO12345

4. acetyl-CoA:[acyl-carrier-protein] S-acetyltransferase (ACOATA), EC 2.3.1.180, 2.3.1.85, 2.3.1.86, 2.3.1.179, 2.3.1.-, 2.3.1.38, 2.3.1.41
   Acyl-carrier + Acetyl-CoA <-> CoA + Acetyl-[acyl-carrier  (cytosol)
   Genes: RTMO02786 or RTMO02784

5. butyryl-[acyl-carrier protein]:malonyl-[acyl-carrier-protein] C-acyltransferase (decarboxylating) (3OAS60), EC 2.3.1.41, 2.3.1.85, 2.3.1.86, 2.3.1.179, 2.3.1.-
   Butyryl-[acp] + Malonyl-[acyl-carrier + H+ -> 3-Oxohexanoyl-[acp] + Acyl-carrier + CO2  (cytosol)
   Genes: RTMO12345

6. (3R)-3-Hydroxyhexanoyl-[acyl-carrier-protein]:NADP+ oxidoreductase (3OAR60), EC 2.3.1.86, 2.3.1.-, 2.3.1.85, 1.1.1.100
   3-Hydroxyhexanoyl-[acp] + NADP+ <-> 3-Oxohexanoyl-[acp] + NADPH + H+  (cytosol)
   Genes: RTMO12345

7. hexanoyl-[acyl-carrier protein]:malonyl-[acyl-carrier-protein] C-acyltransferase (decarboxylating) (3OAS80), EC 2.3.1.41, 2.3.1.85, 2.3.1.86, 2.3.1.179, 2.3.1.-
   Hexanoyl-ACP (n-C6:0ACP) + Malonyl-[acyl-carrier + H+ -> 3-Oxooctanoyl-[acp] + Acyl-carrier + CO2  (cytosol)
   Genes: RTMO12345

8. (3R)-3-Hydroxyoctanoyl-[acyl-carrier-protein]:NADP+ oxidoreductase (3OAR80), EC 2.3.1.86, 2.3.1.-, 2.3.1.85, 1.1.1.100
   (3R)-3-Hydroxyoctanoyl-[acyl-carrier + NADP+ <-> 3-Oxooctanoyl-[acp] + NADPH + H+  (cytosol)
   Genes: RTMO12345

9. Octanoyl-[acyl-carrier protein]:malonyl-[acyl-carrier-protein] C-acyltransferase (decarboxylating) (3OAS100), EC 2.3.1.41, 2.3.1.85, 2.3.1.86, 2.3.1.179, 2.3.1.-
   Octanoyl-[acp] + Malonyl-[acyl-carrier + H+ -> 3-Oxodecanoyl-[acp] + Acyl-carrier + CO2  (cytosol)
   Genes: RTMO12345

10. (3R)-3-Hydroxydecanoyl-[acyl-carrier-protein]:NADP+ oxidoreductase (3OAR100), EC 2.3.1.86, 2.3.1.-, 2.3.1.85, 1.1.1.100
   (3R)-3-Hydroxydecanoyl-[acyl-carrier + NADP+ <-> 3-Oxodecanoyl-[acp] + NADPH + H+  (cytosol)
   Genes: RTMO12345

11. Decanoyl-[acyl-carrier protein]:malonyl-[acyl-carrier-protein] C-acyltransferase (decarboxylating) (3OAS120), EC 2.3.1.41, 2.3.1.85, 2.3.1.86, 2.3.1.179, 2.3.1.-
   Decanoyl-[acp] + Malonyl-[acyl-carrier + H+ -> 3-Oxododecanoyl-[acp] + Acyl-carrier + CO2  (cytosol)
   Genes: RTMO12345

12. (3R)-3-Hydroxydodecanoyl-[acyl-carrier-protein]:NADP+ oxidoreductase (3OAR120), EC 2.3.1.86, 2.3.1.-, 2.3.1.85, 1.1.1.100
   (R)-3-Hydroxydodecanoyl-[acp] + NADP+ <-> 3-Oxododecanoyl-[acp] + NADPH + H+  (cytosol)
   Genes: RTMO12345

13. dodecanoyl-[acyl-carrier-protein]:malonyl-[acyl-carrier-protein] C-acyltransferase (decarboxylating) (3OAS140), EC 2.3.1.41, 2.3.1.85, 2.3.1.86, 2.3.1.179, 2.3.1.-
   Dodecanoyl-[acyl-carrier + Malonyl-[acyl-carrier + H+ -> Acyl-carrier + 5-Hydroxy-2,4-dioxopentanoate + CO2  (cytosol)
   Genes: RTMO12345

14. (3R)-3-Hydroxytetradecanoyl-[acyl-carrier-protein]:NADP+ oxidoreductase (3OAR140), EC 2.3.1.86, 2.3.1.-, 2.3.1.85, 1.1.1.100
   (3R)-3-Hydroxytetradecanoyl-[acyl-carrier + NADP+ <-> 5-Hydroxy-2,4-dioxopentanoate + NADPH + H+  (cytosol)
   Genes: RTMO12345

15. Tetradecanoyl-[acyl-carrier protein]:malonyl-[acyl-carrier-protein] C-acyltransferase (decarboxylating) (3OAS160), EC 2.3.1.41, 2.3.1.85, 2.3.1.86, 2.3.1.179, 2.3.1.-
   Tetradecanoyl-[acp] + Malonyl-[acyl-carrier + H+ -> 3-Oxohexadecanoyl-[acp] + Acyl-carrier + CO2  (cytosol)
   Genes: RTMO12345

16. (3R)-3-Hydroxypalmitoyl-[acyl-carrier-protein]:NADP+ oxidoreductase (3OAR160), EC 2.3.1.86, 2.3.1.-, 2.3.1.85, 1.1.1.100
   (3R)-3-Hydroxypalmitoyl-[acyl-carrier + NADP+ <-> 3-Oxohexadecanoyl-[acp] + NADPH + H+  (cytosol)
   Genes: RTMO12345

17. beta-ketoacyl-[acyl-carrier-protein] synthase I (3OAS180), EC 2.3.1.41, 2.3.1.179, 2.3.1.199, 2.3.1.-
   Hexadecanoyl-[acp] + Malonyl-[acyl-carrier + H+ -> 3-Oxostearoyl-[acp] + Acyl-carrier + CO2  (cytosol)
   Genes: RTMO12345

18. L-xylulose reductase (3OAR180), EC 1.1.1.100, 2.3.1.-
   3-Oxostearoyl-[acp] + NADPH + H+ <-> 3-Hydroxyoctadecanoyl-[acp] + NADP+  (cytosol)
   Genes: RTMO12345

19. 3-hydroxyacyl-[acyl-carrier-protein] dehydratase (n-C18:0) (3HAD180), EC 4.2.1.61, 4.2.1.-, 2.3.1.-
   3-Hydroxyoctadecanoyl-[acp] -> (2E)-Octadecenoyl-[acp] + H2O  (cytosol)
   Genes: RTMO12345

20. octadecanoyl-[acp]:NAD+ trans-2-oxidoreductase (EAR180x), EC 1.3.1.9, 1.3.1.-, 2.3.1.-
   (2E)-Octadecenoyl-[acp] + NADH + H+ -> Octadecanoyl-[acyl-carrier protein] + NAD+  (cytosol)
   Genes: RTMO12345

21. (3R)-3-Hydroxybutanoyl-[acyl-carrier-protein] hydro-lyase (3HAD40_1), EC 2.3.1.85, 2.3.1.86, 2.3.1.-, 4.2.1.59
   (3R)-3-Hydroxybutanoyl-[acyl-carrier -> But-2-enoyl-[acyl-carrier + H2O  (cytosol)
   Genes: RTMO12345

22. butyryl-[acp]:NAD+ trans-2-oxidoreductase (EAR40x), EC 1.3.1.9, 2.3.1.-
   But-2-enoyl-[acyl-carrier + NADH + H+ -> Butyryl-[acp] + NAD+  (cytosol)
   Genes: RTMO12345

23. (3R)-3-Hydroxybutanoyl-[acyl-carrier-protein] hydro-lyase (3HAD60), EC 2.3.1.85, 4.2.1.58, 2.3.1.86, 4.2.1.59, 2.3.1.-
   3-Hydroxyhexanoyl-[acp] -> H2O + Trans-Hex-2-enoyl-[acyl-carrier protein]  (cytosol)
   Genes: RTMO12345

24. hexanoyl-[acp]:NAD+ trans-2-oxidoreductase (EAR60y), EC 2.3.1.86
   NADPH + H+ + Trans-Hex-2-enoyl-[acyl-carrier protein] -> Hexanoyl-ACP (n-C6:0ACP) + NADP+  (cytosol)

25. hexanoyl-[acp]:NAD+ trans-2-oxidoreductase (EAR60x), EC 2.3.1.-
   NADH + H+ + Trans-Hex-2-enoyl-[acyl-carrier protein] -> Hexanoyl-ACP (n-C6:0ACP) + NAD+  (cytosol)

26. (3R)-3-Hydroxybutanoyl-[acyl-carrier-protein] hydro-lyase (3HAD80), EC 2.3.1.85, 4.2.1.58, 2.3.1.86, 4.2.1.61, 4.2.1.59, 2.3.1.-
   (3R)-3-Hydroxyoctanoyl-[acyl-carrier -> trans-Oct-2-enoyl-[acp] + H2O  (cytosol)
   Genes: RTMO12345

27. octanoyl-[acp]:NAD+ trans-2-oxidoreductase (EAR80x), EC 1.3.1.9, 2.3.1.-
   trans-Oct-2-enoyl-[acp] + NADH + H+ -> Octanoyl-[acp] + NAD+  (cytosol)
   Genes: RTMO12345

28. (3R)-3-Hydroxybutanoyl-[acyl-carrier-protein] hydro-lyase (3HAD100), EC 2.3.1.85, 4.2.1.58, 4.2.1.60, 2.3.1.86, 4.2.1.61, 4.2.1.59, 2.3.1.-
   (3R)-3-Hydroxydecanoyl-[acyl-carrier -> trans-Dec-2-enoyl-[acp] + H2O  (cytosol)
   Genes: RTMO12345

29. decanoyl-[acp]:NAD+ trans-2-oxidoreductase (EAR100x), EC 1.3.1.9, 2.3.1.-
   trans-Dec-2-enoyl-[acp] + NADH + H+ -> Decanoyl-[acp] + NAD+  (cytosol)
   Genes: RTMO12345

30. (3R)-3-Hydroxybutanoyl-[acyl-carrier-protein] hydro-lyase (3HAD120), EC 2.3.1.85, 4.2.1.58, 4.2.1.60, 2.3.1.86, 4.2.1.61, 4.2.1.59, 2.3.1.-
   (R)-3-Hydroxydodecanoyl-[acp] -> trans-Dodec-2-enoyl-[acp] + H2O  (cytosol)
   Genes: RTMO12345

31. dodecanoyl-[acp]:NAD+ trans-2-oxidoreductase (EAR120x), EC 1.3.1.9, 2.3.1.-
   trans-Dodec-2-enoyl-[acp] + NADH + H+ -> Dodecanoyl-[acyl-carrier + NAD+  (cytosol)
   Genes: RTMO12345

32. (3R)-3-Hydroxypalmitoyl-[acyl-carrier-protein] hydro-lyase (3HAD140), EC 2.3.1.85, 2.3.1.86, 4.2.1.61, 4.2.1.59, 2.3.1.-
   (3R)-3-Hydroxytetradecanoyl-[acyl-carrier -> trans-Tetradec-2-enoyl-[acp] + H2O  (cytosol)
   Genes: RTMO12345

33. tetradecanoyl-[acp]:NAD+ trans-2-oxidoreductase (EAR140x), EC 1.3.1.9, 2.3.1.-
   trans-Tetradec-2-enoyl-[acp] + NADH + H+ -> Tetradecanoyl-[acp] + NAD+  (cytosol)
   Genes: RTMO12345

34. (3R)-3-hydroxypalmitoyl-[acyl-carrier-protein] hydro-lyase (3HAD160), EC 2.3.1.85, 2.3.1.86, 4.2.1.61, 4.2.1.59, 2.3.1.-
   (3R)-3-Hydroxypalmitoyl-[acyl-carrier -> trans-Hexadec-2-enoyl-[acp] + H2O  (cytosol)
   Genes: RTMO12345

35. hexadecanoyl-[acp]:NAD+ trans-2-oxidoreductase (EAR160x), EC 1.3.1.9, 2.3.1.-
   trans-Hexadec-2-enoyl-[acp] + NADH + H+ -> Hexadecanoyl-[acp] + NAD+  (cytosol)
   Genes: RTMO12345

Genes: RTMO00015, RTMO02432, RTMO02431, RTMO02786, RTMO02784, RTMO12345